# Biosynthesis of amino acids - Bartonella tribocorum BM1374166
KEGG pathway btx01230
Organism: Bartonella tribocorum BM1374166 (Prokaryotes > Bacteria > Alphaproteobacteria > Bartonella)
Projected from a reference pathway through KEGG orthologs, so not all of it need apply to this organism.
Class: Pathway map

## Lysine biosynthesis, succinyl-DAP pathway, aspartate => lysine (module M00016, complete in this genome)
(1) L-Aspartate => 4-Phospho-L-aspartate. ATP + L-Aspartate <=> ADP + 4-Phospho-L-aspartate (R00480, EC 2.7.2.4). Catalysed by aspartate kinase: lysC (BM1374166_00575).
(2) 4-Phospho-L-aspartate => L-Aspartate 4-semialdehyde. L-Aspartate 4-semialdehyde + Orthophosphate + NADP+ <=> 4-Phospho-L-aspartate + NADPH + H+ (R02291, EC 1.2.1.11). Catalysed by aspartate-semialdehyde dehydrogenase: asd (BM1374166_01662).
(3) L-Aspartate 4-semialdehyde => (2S,4S)-4-Hydroxy-2,3,4,5-tetrahydrodipicolinate. L-Aspartate 4-semialdehyde + Pyruvate <=> (2S,4S)-4-Hydroxy-2,3,4,5-tetrahydrodipicolinate + H2O (R10147, EC 4.3.3.7). Catalysed by 4-hydroxy-tetrahydrodipicolinate synthase: dapA (BM1374166_00719).
(4) (2S,4S)-4-Hydroxy-2,3,4,5-tetrahydrodipicolinate => 2,3,4,5-Tetrahydrodipicolinate. 2,3,4,5-Tetrahydrodipicolinate + NAD+ + H2O <=> (2S,4S)-4-Hydroxy-2,3,4,5-tetrahydrodipicolinate + NADH + H+ (R04198, EC 1.17.1.8). Catalysed by 4-hydroxy-tetrahydrodipicolinate reductase: dapB (BM1374166_01772). Alternatively: 2,3,4,5-Tetrahydrodipicolinate + NADP+ + H2O <=> (2S,4S)-4-Hydroxy-2,3,4,5-tetrahydrodipicolinate + NADPH + H+ (R04199, EC 1.17.1.8). Catalysed by 4-hydroxy-tetrahydrodipicolinate reductase: dapB.
(5) 2,3,4,5-Tetrahydrodipicolinate => N-Succinyl-2-L-amino-6-oxoheptanedioate. Succinyl-CoA + 2,3,4,5-Tetrahydrodipicolinate + H2O <=> CoA + N-Succinyl-2-L-amino-6-oxoheptanedioate (R04365, EC 2.3.1.117). Catalysed by 2,3,4,5-tetrahydropyridine-2,6-dicarboxylate N-succinyltransferase: dapD (BM1374166_00066).
(6) N-Succinyl-2-L-amino-6-oxoheptanedioate => N-Succinyl-LL-2,6-diaminoheptanedioate. N-Succinyl-LL-2,6-diaminoheptanedioate + 2-Oxoglutarate <=> N-Succinyl-2-L-amino-6-oxoheptanedioate + L-Glutamate (R04475, EC 2.6.1.17). Catalysed by acetylornithine/N-succinyldiaminopimelate aminotransferase: argD (BM1374166_00100).
(7) N-Succinyl-LL-2,6-diaminoheptanedioate => LL-2,6-Diaminoheptanedioate. N-Succinyl-LL-2,6-diaminoheptanedioate + H2O <=> Succinate + LL-2,6-Diaminoheptanedioate (R02734, EC 3.5.1.18). Catalysed by succinyl-diaminopimelate desuccinylase: dapE_1 (BM1374166_00047).
(8) LL-2,6-Diaminoheptanedioate <=> meso-2,6-Diaminoheptanedioate (R02735, EC 5.1.1.7). Catalysed by diaminopimelate epimerase: dapF (BM1374166_02323).
(9) meso-2,6-Diaminoheptanedioate => L-Lysine. meso-2,6-Diaminoheptanedioate <=> L-Lysine + CO2 (R00451, EC 4.1.1.20). Catalysed by diaminopimelate decarboxylase: lysA (BM1374166_02236).

## Shikimate pathway, phosphoenolpyruvate + erythrose-4P => chorismate (module M00022, complete in this genome)
(1) Phosphoenolpyruvate + D-Erythrose 4-phosphate => 2-Dehydro-3-deoxy-D-arabino-heptonate 7-phosphate. Phosphoenolpyruvate + D-Erythrose 4-phosphate + H2O <=> 2-Dehydro-3-deoxy-D-arabino-heptonate 7-phosphate + Orthophosphate (R01826, EC 2.5.1.54). Catalysed by 3-deoxy-7-phosphoheptulonate synthase: BM1374166_00873.
(2) 2-Dehydro-3-deoxy-D-arabino-heptonate 7-phosphate => 3-Dehydroquinate. 2-Dehydro-3-deoxy-D-arabino-heptonate 7-phosphate <=> 3-Dehydroquinate + Orthophosphate (R03083, EC 4.2.3.4). Catalysed by 3-dehydroquinate synthase: aroB (BM1374166_02302).
(3) 3-Dehydroquinate => 3-Dehydroshikimate. 3-Dehydroquinate <=> 3-Dehydroshikimate + H2O (R03084, EC 4.2.1.10). Catalysed by 3-dehydroquinate dehydratase II: aroQ (BM1374166_00115).
(4) 3-Dehydroshikimate => Shikimate. Shikimate + NADP+ <=> 3-Dehydroshikimate + NADPH + H+ (R02413, EC 1.1.1.25). Catalysed by shikimate dehydrogenase: aroE (BM1374166_00003).
(5) Shikimate => Shikimate 3-phosphate. ATP + Shikimate <=> ADP + Shikimate 3-phosphate (R02412, EC 2.7.1.71). Catalysed by shikimate kinase: aroK (BM1374166_02301).
(6) Shikimate 3-phosphate => 5-O-(1-Carboxyvinyl)-3-phosphoshikimate. Phosphoenolpyruvate + Shikimate 3-phosphate <=> Orthophosphate + 5-O-(1-Carboxyvinyl)-3-phosphoshikimate (R03460, EC 2.5.1.19). Catalysed by 3-phosphoshikimate 1-carboxyvinyltransferase: aroA (BM1374166_00075).
(7) 5-O-(1-Carboxyvinyl)-3-phosphoshikimate => Chorismate. 5-O-(1-Carboxyvinyl)-3-phosphoshikimate <=> Chorismate + Orthophosphate (R01714, EC 4.2.3.5). Catalysed by chorismate synthase: aroC (BM1374166_00603).

## Glycolysis, core module involving three-carbon compounds (module M00002, complete in this genome)
(1) Glycerone phosphate <=> D-Glyceraldehyde 3-phosphate. D-Glyceraldehyde 3-phosphate <=> Glycerone phosphate (R01015, EC 5.3.1.1). Catalysed by triosephosphate isomerase (TIM): tpiA (BM1374166_00793).
(2) D-Glyceraldehyde 3-phosphate <=> 3-Phospho-D-glyceroyl phosphate. D-Glyceraldehyde 3-phosphate + Orthophosphate + NAD+ <=> 3-Phospho-D-glyceroyl phosphate + NADH + H+ (R01061, EC 1.2.1.12). Catalysed by glyceraldehyde 3-phosphate dehydrogenase (phosphorylating): gap (BM1374166_02106).
(3) 3-Phospho-D-glyceroyl phosphate <=> 3-Phospho-D-glycerate. ATP + 3-Phospho-D-glycerate <=> ADP + 3-Phospho-D-glyceroyl phosphate (R01512, EC 2.7.2.3). Catalysed by phosphoglycerate kinase: pgk (BM1374166_02105).
(4) 3-Phospho-D-glycerate <=> 2-Phospho-D-glycerate. 2-Phospho-D-glycerate <=> 3-Phospho-D-glycerate (R01518, EC 5.4.2.11). Catalysed by 2,3-bisphosphoglycerate-dependent phosphoglycerate mutase: gpmA (BM1374166_01773).
(5) 2-Phospho-D-glycerate <=> Phosphoenolpyruvate. 2-Phospho-D-glycerate <=> Phosphoenolpyruvate + H2O (R00658, EC 4.2.1.11). Catalysed by enolase 1/2/3: eno (BM1374166_00797).
(6) Phosphoenolpyruvate => Pyruvate. ATP + Pyruvate <=> ADP + Phosphoenolpyruvate (R00200, EC 2.7.1.40). Catalysed by pyruvate kinase: pykA_4 (BM1374166_02113).

## Threonine biosynthesis, aspartate => homoserine => threonine (module M00018, complete in this genome)
(1) L-Aspartate => 4-Phospho-L-aspartate. Reaction R00480 (lysC), as in step 1 of module M00016.
(2) 4-Phospho-L-aspartate => L-Aspartate 4-semialdehyde. Reaction R02291 (asd), as in step 2 of module M00016.
(3) L-Aspartate 4-semialdehyde => L-Homoserine. L-Homoserine + NAD+ <=> L-Aspartate 4-semialdehyde + NADH + H+ (R01773, EC 1.1.1.3). Catalysed by homoserine dehydrogenase: hom (BM1374166_01312). Alternatively: L-Homoserine + NADP+ <=> L-Aspartate 4-semialdehyde + NADPH + H+ (R01775, EC 1.1.1.3). Catalysed by homoserine dehydrogenase: hom.
(4) L-Homoserine => O-Phospho-L-homoserine. ATP + L-Homoserine <=> ADP + O-Phospho-L-homoserine (R01771, EC 2.7.1.39). Catalysed by homoserine kinase type II: thrB (BM1374166_00613).
(5) O-Phospho-L-homoserine => L-Threonine. O-Phospho-L-homoserine + H2O <=> L-Threonine + Orthophosphate (R01466, EC 4.2.3.1). Catalysed by threonine synthase: thrC (BM1374166_00620).

## Ornithine biosynthesis, glutamate => ornithine (module M00028, complete in this genome)
(1) L-Glutamate => N-Acetyl-L-glutamate. Acetyl-CoA + L-Glutamate <=> CoA + N-Acetyl-L-glutamate (R00259, EC 2.3.1.1). Catalysed by glutamate N-acetyltransferase / amino-acid N-acetyltransferase: argJ (BM1374166_00200); N-acetylglutamate synthase: BM1374166_02292.
(2) N-Acetyl-L-glutamate => N-Acetyl-L-glutamate 5-phosphate. ATP + N-Acetyl-L-glutamate <=> ADP + N-Acetyl-L-glutamate 5-phosphate (R02649, EC 2.7.2.8). Catalysed by acetylglutamate kinase: argB (BM1374166_00062).
(3) N-Acetyl-L-glutamate 5-phosphate => N-Acetyl-L-glutamate 5-semialdehyde. N-Acetyl-L-glutamate 5-semialdehyde + Orthophosphate + NADP+ <=> N-Acetyl-L-glutamate 5-phosphate + NADPH + H+ (R03443, EC 1.2.1.38). Catalysed by N-acetyl-gamma-glutamyl-phosphate reductase: argC (BM1374166_01252).
(4) N-Acetyl-L-glutamate 5-semialdehyde => N-Acetylornithine. N-Acetylornithine + 2-Oxoglutarate <=> N-Acetyl-L-glutamate 5-semialdehyde + L-Glutamate (R02283, EC 2.6.1.11). Catalysed by acetylornithine/N-succinyldiaminopimelate aminotransferase: argD.
(5) N-Acetylornithine => L-Ornithine. N-Acetylornithine + L-Glutamate <=> L-Ornithine + N-Acetyl-L-glutamate (R02282, EC 2.3.1.35). Catalysed by glutamate N-acetyltransferase / amino-acid N-acetyltransferase: argJ.

## Pentose phosphate pathway, non-oxidative phase, fructose-6P => ribose-5P (module M00007, complete in this genome)
(1) D-Fructose 6-phosphate + D-Glyceraldehyde 3-phosphate <=> D-Erythrose 4-phosphate + D-Xylulose 5-phosphate (R01067, EC 2.2.1.1). Catalysed by transketolase: tktA (BM1374166_02107).
(2) D-Erythrose 4-phosphate + D-Fructose 6-phosphate <=> Sedoheptulose 7-phosphate + D-Glyceraldehyde 3-phosphate. Sedoheptulose 7-phosphate + D-Glyceraldehyde 3-phosphate <=> D-Erythrose 4-phosphate + D-Fructose 6-phosphate (R08575, EC 2.2.1.2). Catalysed by transaldolase: talC (BM1374166_02147).
(3) Sedoheptulose 7-phosphate + D-Glyceraldehyde 3-phosphate <=> D-Ribose 5-phosphate + D-Xylulose 5-phosphate (R01641, EC 2.2.1.1). Catalysed by transketolase: tktA.
(4) D-Xylulose 5-phosphate <=> D-Ribulose 5-phosphate. D-Ribulose 5-phosphate <=> D-Xylulose 5-phosphate (R01529, EC 5.1.3.1). Catalysed by ribulose-phosphate 3-epimerase: rpe (BM1374166_01282).
(5) D-Ribulose 5-phosphate <=> D-Ribose 5-phosphate. D-Ribose 5-phosphate <=> D-Ribulose 5-phosphate (R01056, EC 5.3.1.6). Catalysed by ribose 5-phosphate isomerase A: rpiA (BM1374166_00870).

## Citrate cycle, first carbon oxidation, oxaloacetate => 2-oxoglutarate (module M00010, complete in this genome)
(1) Oxaloacetate + Acetyl-CoA => Citrate. Citrate + CoA <=> Acetyl-CoA + H2O + Oxaloacetate (R00351, EC 2.3.3.1). Catalysed by citrate synthase: gltA (BM1374166_00867).
(2) Citrate => Isocitrate. Citrate <=> cis-Aconitate + H2O (R01325, EC 4.2.1.3). Catalysed by aconitate hydratase: acnA (BM1374166_00110). Then: Isocitrate <=> cis-Aconitate + H2O (R01900, EC 4.2.1.3). Catalysed by aconitate hydratase: acnA. Alternatively: Citrate <=> Isocitrate (R01324, EC 4.2.1.3). Catalysed by aconitate hydratase: acnA.
(3) Isocitrate => 2-Oxoglutarate. Isocitrate + NADP+ <=> Oxalosuccinate + NADPH + H+ (R01899, EC 1.1.1.42). Catalysed by isocitrate dehydrogenase: icdA (BM1374166_01314), hicd (BM1374166_01889). Then: Oxalosuccinate <=> 2-Oxoglutarate + CO2 (R00268, EC 1.1.1.42). Catalysed by isocitrate dehydrogenase: icdA, hicd. Alternatively: Isocitrate + NADP+ <=> 2-Oxoglutarate + CO2 + NADPH + H+ (R00267, EC 1.1.1.42). Catalysed by isocitrate dehydrogenase: icdA, hicd.

## Proline biosynthesis, glutamate => proline (module M00015, complete in this genome)
(1) L-Glutamate => L-Glutamyl 5-phosphate. ATP + L-Glutamate <=> ADP + L-Glutamyl 5-phosphate (R00239, EC 2.7.2.11). Catalysed by glutamate 5-kinase: proB (BM1374166_00155).
(2) L-Glutamyl 5-phosphate => L-Glutamate 5-semialdehyde. L-Glutamate 5-semialdehyde + Orthophosphate + NADP+ <=> L-Glutamyl 5-phosphate + NADPH + H+ (R03313, EC 1.2.1.41). Catalysed by glutamate-5-semialdehyde dehydrogenase: proA (BM1374166_00156).
(3) L-Glutamate 5-semialdehyde => (S)-1-Pyrroline-5-carboxylate. L-Glutamate 5-semialdehyde <=> (S)-1-Pyrroline-5-carboxylate + H2O (R03314). Non-enzymatic.
(4) (S)-1-Pyrroline-5-carboxylate => L-Proline. L-Proline + NADP+ <=> (S)-1-Pyrroline-5-carboxylate + NADPH + H+ (R01251, EC 1.5.1.2). Catalysed by pyrroline-5-carboxylate reductase: proC (BM1374166_01766).

## Valine/isoleucine biosynthesis, pyruvate => valine / 2-oxobutanoate => isoleucine (module M00019, partly present)
(1) Pyruvate => (S)-2-Acetolactate. (S)-2-Acetolactate + CO2 <=> 2 Pyruvate (R00226, EC 2.2.1.6). Catalysed by acetolactate synthase I/II/III large subunit: ilvB (BM1374166_01486).
(2) (S)-2-Acetolactate <=> 3-Hydroxy-3-methyl-2-oxobutanoic acid (R05071, EC 1.1.1.86). Catalysed by ketol-acid reductoisomerase: ilvC (BM1374166_01477).
(3) 3-Hydroxy-3-methyl-2-oxobutanoic acid => (R)-2,3-Dihydroxy-3-methylbutanoate. (R)-2,3-Dihydroxy-3-methylbutanoate + NADP+ <=> 3-Hydroxy-3-methyl-2-oxobutanoic acid + NADPH + H+ (R04440, EC 1.1.1.86). Catalysed by ketol-acid reductoisomerase: ilvC.
- Alternative to steps 2-3: (S)-2-Acetolactate => (R)-2,3-Dihydroxy-3-methylbutanoate. (R)-2,3-Dihydroxy-3-methylbutanoate + NADP+ <=> (S)-2-Acetolactate + NADPH + H+ (R04439, EC 1.1.1.86). Catalysed by ketol-acid reductoisomerase: ilvC.
(4) (R)-2,3-Dihydroxy-3-methylbutanoate => 3-Methyl-2-oxobutanoic acid. (R)-2,3-Dihydroxy-3-methylbutanoate <=> 3-Methyl-2-oxobutanoic acid + H2O (R04441, EC 4.2.1.9). Catalysed by dihydroxy-acid dehydratase: ilvD (BM1374166_00092).
(5) 3-Methyl-2-oxobutanoic acid <=> L-Valine. L-Valine + 2-Oxoglutarate <=> 3-Methyl-2-oxobutanoic acid + L-Glutamate (R01214, EC 2.6.1.42). Catalysed by branched-chain amino acid aminotransferase: ilvE (BM1374166_01310).
(6) New starting compound: 2-Oxobutanoate => (S)-2-Aceto-2-hydroxybutanoate. Pyruvate + 2-Oxobutanoate <=> (S)-2-Aceto-2-hydroxybutanoate + CO2 (R08648, EC 2.2.1.6). Catalysed by acetolactate synthase I/II/III large subunit: ilvB.
(7) (S)-2-Aceto-2-hydroxybutanoate <=> (R)-3-Hydroxy-3-methyl-2-oxopentanoate (R05069, EC 1.1.1.86). Catalysed by ketol-acid reductoisomerase: ilvC.
(8) (R)-3-Hydroxy-3-methyl-2-oxopentanoate => (R)-2,3-Dihydroxy-3-methylpentanoate. (R)-2,3-Dihydroxy-3-methylpentanoate + NADP+ <=> (R)-3-Hydroxy-3-methyl-2-oxopentanoate + NADPH + H+ (R05068, EC 1.1.1.86). Catalysed by ketol-acid reductoisomerase: ilvC.
(9) (R)-2,3-Dihydroxy-3-methylpentanoate => (S)-3-Methyl-2-oxopentanoic acid. (R)-2,3-Dihydroxy-3-methylpentanoate <=> (S)-3-Methyl-2-oxopentanoic acid + H2O (R05070, EC 4.2.1.9). Catalysed by dihydroxy-acid dehydratase: ilvD.
(10) (S)-3-Methyl-2-oxopentanoic acid <=> L-Isoleucine. L-Isoleucine + 2-Oxoglutarate <=> (S)-3-Methyl-2-oxopentanoic acid + L-Glutamate (R02199, EC 2.6.1.42). Catalysed by branched-chain amino acid aminotransferase: ilvE.

## Arginine biosynthesis, glutamate => acetylcitrulline => arginine (module M00845, partly present)
(1) L-Glutamate => N-Acetyl-L-glutamate. Reaction R00259 (argJ, BM1374166_02292), as in step 1 of module M00028.
(2) N-Acetyl-L-glutamate => N-Acetyl-L-glutamate 5-phosphate. Reaction R02649 (argB), as in step 2 of module M00028.
(3) N-Acetyl-L-glutamate 5-phosphate => N-Acetyl-L-glutamate 5-semialdehyde. Reaction R03443 (argC), as in step 3 of module M00028.
(4) N-Acetyl-L-glutamate 5-semialdehyde => N-Acetylornithine. Reaction R02283 (argD), as in step 4 of module M00028.
(5) N-Acetylornithine + Carbamoyl phosphate => N-Acetyl-L-citrulline. Reaction R07245. No gene is listed for this step.
(6) N-Acetyl-L-citrulline => L-Citrulline. Reaction R09107. No gene is listed for this step.
(7) L-Citrulline + L-Aspartate => N-(L-Arginino)succinate. ATP + L-Citrulline + L-Aspartate <=> AMP + Diphosphate + N-(L-Arginino)succinate (R01954, EC 6.3.4.5). Catalysed by argininosuccinate synthase: argG (BM1374166_00021).
(8) N-(L-Arginino)succinate => L-Arginine + Fumarate. N-(L-Arginino)succinate <=> Fumarate + L-Arginine (R01086, EC 4.3.2.1). Catalysed by argininosuccinate lyase: argH (BM1374166_02238).

## Phenylalanine biosynthesis, chorismate => phenylpyruvate => phenylalanine (module M00024, partly present)
(1) Chorismate <=> Prephenate (R01715, EC 5.4.99.5). Catalysed by chorismate mutase: tyrA (BM1374166_02223).
(2) Prephenate => Phenylpyruvate. Prephenate <=> Phenylpyruvate + H2O + CO2 (R01373, EC 4.2.1.51). Catalysed by prephenate dehydratase: pheA (BM1374166_00236).
(3) Phenylpyruvate => L-Phenylalanine. L-Phenylalanine + 2-Oxoglutarate <=> Phenylpyruvate + L-Glutamate (R00694, EC 2.6.1.1). Catalysed by aspartate aminotransferase: aatA (BM1374166_00697).

## Serine biosynthesis, glycerate-3P => serine (module M00020, partly present)
(1) 3-Phospho-D-glycerate <=> 3-Phosphonooxypyruvate. 3-Phospho-D-glycerate + NAD+ <=> 3-Phosphonooxypyruvate + NADH + H+ (R01513, EC 1.1.1.95). Catalysed by D-3-phosphoglycerate dehydrogenase / 2-oxoglutarate reductase: BM1374166_01481.
(2) 3-Phosphonooxypyruvate <=> O-Phospho-L-serine. O-Phospho-L-serine + 2-Oxoglutarate <=> 3-Phosphonooxypyruvate + L-Glutamate (R04173, EC 2.6.1.52). Catalysed by phosphoserine aminotransferase: serC (BM1374166_00530).
(3) O-Phospho-L-serine => L-Serine. Reaction R00582. No gene is listed for this step.

## Further reactions
- L-Threonine => 2-Oxobutanoate. L-Threonine <=> 2-Oxobutanoate + Ammonia (R00996, EC 4.3.1.19). Catalysed by threonine dehydratase: ilvA (BM1374166_01463).
- L-Methionine => S-Adenosyl-L-methionine. Orthophosphate + Diphosphate + S-Adenosyl-L-methionine <=> ATP + L-Methionine + H2O (R00177, EC 2.5.1.6). Catalysed by S-adenosylmethionine synthetase: metK (BM1374166_00221).
- D-Fructose 1,6-bisphosphate <=> D-Glyceraldehyde 3-phosphate. D-Fructose 1,6-bisphosphate <=> Glycerone phosphate + D-Glyceraldehyde 3-phosphate (R01068, EC 4.1.2.13). Catalysed by fructose-bisphosphate aldolase, class I: fbaB_2 (BM1374166_02104).
- Prephenate => 3-(4-Hydroxyphenyl)pyruvate. Prephenate + NAD+ <=> 3-(4-Hydroxyphenyl)pyruvate + CO2 + NADH + H+ (R01728, EC 1.3.1.12). Catalysed by cyclohexadieny/prephenate dehydrogenase: tyrC (BM1374166_02242).
- 3-(4-Hydroxyphenyl)pyruvate => L-Tyrosine. L-Tyrosine + 2-Oxoglutarate <=> 3-(4-Hydroxyphenyl)pyruvate + L-Glutamate (R00734, EC 2.6.1.1). Catalysed by aspartate aminotransferase: aatA.
- L-Arogenate => L-Tyrosine. L-Arogenate + NAD+ <=> L-Tyrosine + CO2 + NADH + H+ (R00732, EC 1.3.1.43). Catalysed by cyclohexadieny/prephenate dehydrogenase: tyrC.
- L-Arogenate => L-Phenylalanine. L-Arogenate <=> L-Phenylalanine + H2O + CO2 (R00691, EC 4.2.1.51). Catalysed by prephenate dehydratase: pheA.
- D-Ribose 5-phosphate => 5-Phospho-alpha-D-ribose 1-diphosphate. ATP + D-Ribose 5-phosphate <=> AMP + 5-Phospho-alpha-D-ribose 1-diphosphate (R01049, EC 2.7.6.1). Catalysed by ribose-phosphate pyrophosphokinase: prsA (BM1374166_00680).
- L-Aspartate <=> Oxaloacetate. L-Aspartate + 2-Oxoglutarate <=> Oxaloacetate + L-Glutamate (R00355, EC 2.6.1.1). Catalysed by aspartate aminotransferase: aatA.
- L-Glutamate => L-Glutamine. ATP + L-Glutamate + Ammonia <=> ADP + Orthophosphate + L-Glutamine (R00253, EC 6.3.1.2). Catalysed by glutamine synthetase: glnA1 (BM1374166_00559), glnA2 (BM1374166_01371).
- Glycine <=> L-Serine. 5,10-Methylenetetrahydrofolate + Glycine + H2O <=> Tetrahydrofolate + L-Serine (R00945, EC 2.1.2.1). Catalysed by glycine hydroxymethyltransferase: glyA (BM1374166_01251).
- L-Serine => Pyruvate. L-Serine <=> Pyruvate + Ammonia (R00220, EC 4.3.1.17, 4.3.1.19). Catalysed by L-serine dehydratase: sdaA (BM1374166_00841); threonine dehydratase: ilvA.
- (S)-1-Pyrroline-5-carboxylate => L-Proline. L-Proline + NAD+ <=> (S)-1-Pyrroline-5-carboxylate + NADH + H+ (R01248, EC 1.5.1.2). Catalysed by pyrroline-5-carboxylate reductase: proC.
- L-Leucine <=> 4-Methyl-2-oxopentanoate. L-Leucine + 2-Oxoglutarate <=> 4-Methyl-2-oxopentanoate + L-Glutamate (R01090, EC 2.6.1.42). Catalysed by branched-chain amino acid aminotransferase: ilvE.

## Modules complete in this genome
- Shikimate pathway, phosphoenolpyruvate + erythrose-4P => chorismate (M00022)
- Ornithine biosynthesis, glutamate => ornithine (M00028)
- Citrate cycle, first carbon oxidation, oxaloacetate => 2-oxoglutarate (M00010)
- Glycolysis, core module involving three-carbon compounds (M00002)
- PRPP biosynthesis, ribose-5P => PRPP (M00005)
- Pentose phosphate pathway, non-oxidative phase, fructose-6P => ribose-5P (M00007)
- Proline biosynthesis, glutamate => proline (M00015)
- Lysine biosynthesis, succinyl-DAP pathway, aspartate => lysine (M00016)
- Threonine biosynthesis, aspartate => homoserine => threonine (M00018)
